Cardiolipin Biosynthesis CL(i-12:0/i-14:0/i-18:0/i-12:0) (SMP0051931, PW052839)

Organism: Homo sapiens
Category: Disease

Summary
Cardiolipin (CL) is an important component of the inner mitochondrial membrane where it constitutes about 20% of the total lipid composition. It is essential for the optimal function of numerous enzymes that are involved in mitochondrial energy metabolism. (Wikipedia) Cardiolipin biosynthesis occurs mainly in the mitochondria, but there also exists an alternative synthesis route for CDP-diacylglycerol that takes place in the endoplasmic reticulum. This second route may supplement this pathway. All membrane-localized enzymes are coloured dark green in the image. First, dihydroxyacetone phosphate (or glycerone phosphate) from glycolysis is used by the cytosolic enzyme glycerol-3-phosphate dehydrogenase [NAD(+)] to synthesize sn-glycerol 3-phosphate. Second, the mitochondrial outer membrane enzyme glycerol-3-phosphate acyltransferase esterifies an acyl-group to the sn-1 position of sn-glycerol 3-phosphate to form 1-acyl-sn-glycerol 3-phosphate (lysophosphatidic acid or LPA). Third, the enzyme 1-acyl-sn-glycerol-3-phosphate acyltransferase converts LPA into phosphatidic acid (PA or 1,2-diacyl-sn-glycerol 3-phosphate) by esterifying an acyl-group to the sn-2 position of the glycerol backbone. PA is then transferred to the inner mitochondrial membrane to continue cardiolipin synthesis. Fourth, magnesium-dependent phosphatidate cytidylyltransferase catalyzes the conversion of PA into CDP-diacylglycerol. Fifth, CDP-diacylglycerol--glycerol-3-phosphate 3-phosphatidyltransferase synthesizes phosphatidylglycerophosphate (PGP). Sixth, phosphatidylglycerophosphatase and protein-tyrosine phosphatase dephosphorylates PGP to form phosphatidylglycerol (PG). Last, cardiolipin synthase catalyzes the synthesis of cardiolipin by transferring a phosphatidyl group from a second CDP-diacylglycerol to PG. It requires a divalent metal cation cofactor. Newly synthesized cardiolipins undergo remodeling, a process carried out by the enzyme tafazzin. A mutated tafazzin gene disrupts this post-synthetic remodeling and causes Barth syndrome (BTHS), an X-linked human disease (PMID: 16973164). BTHS patients seem to lack acyl specificity and consequently, many potential cardiolipin species can exist (PMID: 16226238).

Reactions
1. NADH + Dihydroxyacetone phosphate + Hydrogen Ion => NAD + Glycerol 3-phosphate; catalysed by Glycerol-3-phosphate dehydrogenase [NAD(+)], cytoplasmic (GPD1)
2. Isododecanoyl-CoA + Glycerol 3-phosphate => Coenzyme A + LPA(i-12:0/0:0); catalysed by Glycerol-3-phosphate acyltransferase 1, mitochondrial (GPAM)
3. LPA(i-12:0/0:0) + Isotetradecanoyl-CoA => Coenzyme A + PA(i-12:0/i-14:0); catalysed by 1-acyl-sn-glycerol-3-phosphate acyltransferase epsilon (AGPAT5)
4. PA(i-12:0/i-14:0) + Cytidine triphosphate => Pyrophosphate + CDP-DG(i-12:0/i-14:0); catalysed by Phosphatidate cytidylyltransferase 2 (CDS2); EC 2.7.7.41
5. Glycerol 3-phosphate + CDP-DG(i-12:0/i-14:0) => Cytidine monophosphate + PGP(i-12:0/i-14:0); catalysed by CDP-diacylglycerol--glycerol-3-phosphate 3-phosphatidyltransferase, mitochondrial (PGS1); EC 2.7.8.5
6. PGP(i-12:0/i-14:0) + Water => PG(i-12:0/i-14:0) + Phosphate; catalysed by Phosphatidylglycerophosphatase and protein-tyrosine phosphatase 1 (PTPMT1)
7. CDP-DG(i-18:0/i-12:0) + PG(i-12:0/i-14:0) => Cytidine monophosphate + CL(i-12:0/i-14:0/i-18:0/i-12:0); catalysed by Cardiolipin synthase (CRLS1)

Linked pathways
Glycolysis via Dihydroxyacetone phosphate

Proteins
Phosphatidate cytidylyltransferase 2 (CDS2, O95674); Cardiolipin synthase (CRLS1, Q9UJA2); CDP-diacylglycerol--glycerol-3-phosphate 3-phosphatidyltransferase, mitochondrial (PGS1, Q32NB8); Glycerol-3-phosphate acyltransferase 1, mitochondrial (GPAM, Q9HCL2); Glycerol-3-phosphate dehydrogenase [NAD(+)], cytoplasmic (GPD1, P21695); Phosphatidylglycerophosphatase and protein-tyrosine phosphatase 1 (PTPMT1, Q8WUK0); 1-acyl-sn-glycerol-3-phosphate acyltransferase epsilon (AGPAT5, Q9NUQ2)

Metabolites
CDP-DG(i-12:0/i-14:0); CDP-DG(i-18:0/i-12:0); CL(i-12:0/i-14:0/i-18:0/i-12:0); Coenzyme A; Cytidine monophosphate; Cytidine triphosphate; Dihydroxyacetone phosphate; Glycerol 3-phosphate; Hydrogen Ion; Isododecanoyl-CoA; Isotetradecanoyl-CoA; LPA(i-12:0/0:0); NAD; NADH; PA(i-12:0/i-14:0); PG(i-12:0/i-14:0); PGP(i-12:0/i-14:0); Phosphate; Pyrophosphate; Water

References
PMID 16678169, PMID 21173190, PMID 22409430, PMID 18238778, PMID 16460752, PMID 24549054, PMID 7772607, PMID 14702039, PMID 17974005